One subsystem of HOP92 (SysBioChalmers/EnzymeConstrained_humanModels), a genome-scale metabolic model of Homo sapiens: 22 reactions and 12 genes.

reaction | equation | compartment | EC | gene rule | PMID
HMR_0010 | 1-acylglycerol-VLDL pool + H2O → fatty acid-LD-TG1 pool + glycerol | cytosol | 3.1.1.23 | MGLL or ABHD12 or ABHD6 | -
HMR_0031 | 0.19 1,2-diacylglycerol-LD-TAG pool + 0.0014 1-acyl-PE pool + 0.0024 1-radyl-2-acyl-sn-glycero-3-phosphocholine + 0.0006 2-lysolecithin pool + 0.005 cholesterol + 0.34 cholesterol-ester pool + 0.005 fatty acid-LD-TG1 pool + 0.0008 O-1-alk-1-enyl-2-acyl-sn-glycero-3-phosphoethanolamine + 0.0092 PC-LD pool + 0.0034 PE-LD pool + 0.0016 PI pool + 0.0002 PS-LD pool + 0.0004 SM pool + 0.44 TAG-LD pool → lipid droplet | cytosol | - | PLIN3 or PLIN2 or BSCL2 or FITM2 | -
HMR_0032 | lipid droplet → 0.19 1,2-diacylglycerol-LD-TAG pool + 0.0014 1-acyl-PE pool + 0.0024 1-radyl-2-acyl-sn-glycero-3-phosphocholine + 0.0006 2-lysolecithin pool + 0.005 cholesterol + 0.34 cholesterol-ester pool + 0.005 fatty acid-LD-TG1 pool + 0.0008 O-1-alk-1-enyl-2-acyl-sn-glycero-3-phosphoethanolamine + 0.0092 PC-LD pool + 0.0034 PE-LD pool + 0.0016 PI pool + 0.0002 PS-LD pool + 0.0004 SM pool + 0.44 TAG-LD pool | cytosol | - | PRKACA or PRKACB or PPP1CA or PPP1CC or PPP1CB | -
HMR_0545 | 0.0001 (10Z)-heptadecenoyl-CoA + 0.0001 (11Z)-docosenoyl-CoA + 0.0001 (11Z)-eicosenoyl-CoA + 0.0001 (11Z,14Z)-eicosadienoyl-CoA + 0.0001 (11Z,14Z,17Z)-eicosatrienoyl-CoA + 0.0001 (13Z)-docosenoyl-CoA + 0.0001 (13Z)-eicosenoyl-CoA + 0.0001 (13Z)-octadecenoyl-CoA + 0.0001 (13Z,16Z)-docosadienoyl-CoA + 0.0001 (15Z)-tetracosenoyl-CoA + 0.0008 (4Z,7Z,10Z,13Z,16Z)-docosapentaenoyl-CoA + 0.0268 (4Z,7Z,10Z,13Z,16Z,19Z)-docosahexaenoyl-CoA + 0.0001 (5Z,8Z,11Z)-eicosatrienoyl-CoA + 0.0068 (5Z,8Z,11Z,14Z,17Z)-eicosapentaenoyl-CoA + 0.0001 (6Z,9Z)-octadecadienoyl-CoA + 0.0024 (6Z,9Z,12Z,15Z)-octadecatetraenoyl-CoA + 0.0001 (6Z,9Z,12Z,15Z,18Z)-tetracosapentaenoyl-CoA + 0.0001 (6Z,9Z,12Z,15Z,18Z,21Z)-tetracosahexaenoyl-CoA + 0.0001 (7Z)-octadecenoyl-CoA + 0.0001 (7Z)-tetradecenoyl-CoA + 0.0008 (7Z,10Z,13Z,16Z)-docosatetraenoyl-CoA + 0.0053 (7Z,10Z,13Z,16Z,19Z)-docosapentaenoyl-CoA + 0.0001 (8Z,11Z)-eicosadienoyl-CoA + 0.0001 (8Z,11Z,14Z,17Z)-eicosatetraenoyl-CoA + 0.0001 (9E)-octadecenoyl-CoA + 0.0001 (9E)-tetradecenoyl-CoA + 0.0001 (9Z,12Z,15Z,18Z)-tetracosatetraenoyl-CoA + 0.0001 (9Z,12Z,15Z,18Z,21Z)-tetracosapentaenoyl-CoA + 0.0001 10,13,16,19-docosatetraenoyl-CoA + 0.0001 10,13,16-docosatrienoyl-CoA + 0.0001 12,15,18,21-tetracosatetraenoyl-CoA + 0.0001 13,16,19-docosatrienoyl-CoA + 0.0001 5-tetradecenoyl-CoA + 0.0288 7-hexadecenoyl-CoA + 0.0001 9-eicosenoyl-CoA + 0.0001 9-heptadecenoyl-CoA + 0.0544 arachidonyl-CoA + 0.0241 cis-vaccenoyl-CoA + 0.0091 dihomo-gamma-linolenoyl-CoA + 0.0001 docosanoyl-CoA + 0.0001 eicosanoyl-CoA + 0.0048 gamma-linolenoyl-CoA + 0.0001 heneicosanoyl-CoA + 0.0001 heptadecanoyl-CoA + 0.0001 hexacosanoyl-CoA + 0.0001 hexacosenoyl-CoA + 0.0001 lauroyl-CoA + 0.0031 linolenoyl-CoA + 0.16 linoleoyl-CoA + 0.0174 myristoyl-CoA + 0.0001 nonadecanoyl-CoA + 0.2632 oleoyl-CoA + 0.0001 palmitoleoyl-CoA + 0.27 palmitoyl-CoA + 0.0001 pentadecanoyl-CoA + 0.118 stearoyl-CoA + 0.0001 tetracosanoyl-CoA + 0.0001 tricosanoyl-CoA + 0.0001 tridecanoyl-CoA → acyl-CoA-CL pool | cytosol | - | - | 1550861
HMR_0546 | 0.0001 (10Z)-heptadecenoyl-CoA + 0.0001 (11Z)-docosenoyl-CoA + 0.0001 (11Z)-eicosenoyl-CoA + 0.0001 (11Z,14Z)-eicosadienoyl-CoA + 0.0001 (11Z,14Z,17Z)-eicosatrienoyl-CoA + 0.0001 (13Z)-docosenoyl-CoA + 0.0001 (13Z)-eicosenoyl-CoA + 0.0001 (13Z)-octadecenoyl-CoA + 0.0001 (13Z,16Z)-docosadienoyl-CoA + 0.0001 (15Z)-tetracosenoyl-CoA + 0.0016 (4Z,7Z,10Z,13Z,16Z)-docosapentaenoyl-CoA + 0.0081 (4Z,7Z,10Z,13Z,16Z,19Z)-docosahexaenoyl-CoA + 0.0001 (5Z,8Z,11Z)-eicosatrienoyl-CoA + 0.0003 (5Z,8Z,11Z,14Z,17Z)-eicosapentaenoyl-CoA + 0.0001 (6Z,9Z)-octadecadienoyl-CoA + 0.0025 (6Z,9Z,12Z,15Z)-octadecatetraenoyl-CoA + 0.0001 (6Z,9Z,12Z,15Z,18Z)-tetracosapentaenoyl-CoA + 0.0001 (6Z,9Z,12Z,15Z,18Z,21Z)-tetracosahexaenoyl-CoA + 0.0001 (7Z)-octadecenoyl-CoA + 0.0001 (7Z)-tetradecenoyl-CoA + 0.0032 (7Z,10Z,13Z,16Z)-docosatetraenoyl-CoA + 0.0018 (7Z,10Z,13Z,16Z,19Z)-docosapentaenoyl-CoA + 0.0001 (8Z,11Z)-eicosadienoyl-CoA + 0.0001 (8Z,11Z,14Z,17Z)-eicosatetraenoyl-CoA + 0.0001 (9E)-octadecenoyl-CoA + 0.0001 (9E)-tetradecenoyl-CoA + 0.0001 (9Z,12Z,15Z,18Z)-tetracosatetraenoyl-CoA + 0.0001 (9Z,12Z,15Z,18Z,21Z)-tetracosapentaenoyl-CoA + 0.0001 10,13,16,19-docosatetraenoyl-CoA + 0.0001 10,13,16-docosatrienoyl-CoA + 0.0001 12,15,18,21-tetracosatetraenoyl-CoA + 0.0001 13,16,19-docosatrienoyl-CoA + 0.0001 5-tetradecenoyl-CoA + 0.0229 7-hexadecenoyl-CoA + 0.0001 9-eicosenoyl-CoA + 0.0001 9-heptadecenoyl-CoA + 0.0521 arachidonyl-CoA + 0.0217 cis-vaccenoyl-CoA + 0.0023 dihomo-gamma-linolenoyl-CoA + 0.0001 docosanoyl-CoA + 0.0001 eicosanoyl-CoA + 0.003 gamma-linolenoyl-CoA + 0.0001 heneicosanoyl-CoA + 0.0001 heptadecanoyl-CoA + 0.0001 hexacosanoyl-CoA + 0.0001 hexacosenoyl-CoA + 0.0001 lauroyl-CoA + 0.0119 linolenoyl-CoA + 0.281 linoleoyl-CoA + 0.0024 myristoyl-CoA + 0.0001 nonadecanoyl-CoA + 0.4226 oleoyl-CoA + 0.0001 palmitoleoyl-CoA + 0.12 palmitoyl-CoA + 0.0001 pentadecanoyl-CoA + 0.0384 stearoyl-CoA + 0.0001 tetracosanoyl-CoA + 0.0001 tricosanoyl-CoA + 0.0001 tridecanoyl-CoA → acyl-CoA-LD-TG2 pool | cytosol | - | - | 16137923
HMR_0547 | 0.0001 (10Z)-heptadecenoyl-CoA + 0.0001 (11Z)-docosenoyl-CoA + 0.0001 (11Z)-eicosenoyl-CoA + 0.0001 (11Z,14Z)-eicosadienoyl-CoA + 0.0001 (11Z,14Z,17Z)-eicosatrienoyl-CoA + 0.0001 (13Z)-docosenoyl-CoA + 0.0001 (13Z)-eicosenoyl-CoA + 0.0001 (13Z)-octadecenoyl-CoA + 0.0001 (13Z,16Z)-docosadienoyl-CoA + 0.0001 (15Z)-tetracosenoyl-CoA + 0.0011 (4Z,7Z,10Z,13Z,16Z)-docosapentaenoyl-CoA + 0.0221 (4Z,7Z,10Z,13Z,16Z,19Z)-docosahexaenoyl-CoA + 0.0001 (5Z,8Z,11Z)-eicosatrienoyl-CoA + 0.0035 (5Z,8Z,11Z,14Z,17Z)-eicosapentaenoyl-CoA + 0.0001 (6Z,9Z)-octadecadienoyl-CoA + 0.0026 (6Z,9Z,12Z,15Z)-octadecatetraenoyl-CoA + 0.0001 (6Z,9Z,12Z,15Z,18Z)-tetracosapentaenoyl-CoA + 0.0001 (6Z,9Z,12Z,15Z,18Z,21Z)-tetracosahexaenoyl-CoA + 0.0001 (7Z)-octadecenoyl-CoA + 0.0001 (7Z)-tetradecenoyl-CoA + 0.0022 (7Z,10Z,13Z,16Z)-docosatetraenoyl-CoA + 0.0038 (7Z,10Z,13Z,16Z,19Z)-docosapentaenoyl-CoA + 0.0001 (8Z,11Z)-eicosadienoyl-CoA + 0.0001 (8Z,11Z,14Z,17Z)-eicosatetraenoyl-CoA + 0.0001 (9E)-octadecenoyl-CoA + 0.0001 (9E)-tetradecenoyl-CoA + 0.0001 (9Z,12Z,15Z,18Z)-tetracosatetraenoyl-CoA + 0.0001 (9Z,12Z,15Z,18Z,21Z)-tetracosapentaenoyl-CoA + 0.0001 10,13,16,19-docosatetraenoyl-CoA + 0.0001 10,13,16-docosatrienoyl-CoA + 0.0001 12,15,18,21-tetracosatetraenoyl-CoA + 0.0001 13,16,19-docosatrienoyl-CoA + 0.0001 5-tetradecenoyl-CoA + 0.014 7-hexadecenoyl-CoA + 0.0001 9-eicosenoyl-CoA + 0.0001 9-heptadecenoyl-CoA + 0.0264 arachidonyl-CoA + 0.0194 cis-vaccenoyl-CoA + 0.0141 dihomo-gamma-linolenoyl-CoA + 0.0001 docosanoyl-CoA + 0.0001 eicosanoyl-CoA + 0.0081 gamma-linolenoyl-CoA + 0.0001 heneicosanoyl-CoA + 0.0001 heptadecanoyl-CoA + 0.0001 hexacosanoyl-CoA + 0.0001 hexacosenoyl-CoA + 0.0001 lauroyl-CoA + 0.0023 linolenoyl-CoA + 0.278 linoleoyl-CoA + 0.003 myristoyl-CoA + 0.0001 nonadecanoyl-CoA + 0.4519 oleoyl-CoA + 0.0001 palmitoleoyl-CoA + 0.0849 palmitoyl-CoA + 0.0001 pentadecanoyl-CoA + 0.0584 stearoyl-CoA + 0.0001 tetracosanoyl-CoA + 0.0001 tricosanoyl-CoA + 0.0001 tridecanoyl-CoA → acyl-CoA-LD-TG3 pool | cytosol | - | - | 16137924
HMR_0548 | 0.0005 (10Z)-heptadecenoyl-CoA + 0.0005 (11Z)-docosenoyl-CoA + 0.0005 (11Z)-eicosenoyl-CoA + 0.0005 (11Z,14Z)-eicosadienoyl-CoA + 0.0005 (11Z,14Z,17Z)-eicosatrienoyl-CoA + 0.0005 (13Z)-docosenoyl-CoA + 0.0005 (13Z)-eicosenoyl-CoA + 0.0005 (13Z)-octadecenoyl-CoA + 0.0005 (13Z,16Z)-docosadienoyl-CoA + 0.0005 (15Z)-tetracosenoyl-CoA + 0.0039 (4Z,7Z,10Z,13Z,16Z)-docosapentaenoyl-CoA + 0.0252 (4Z,7Z,10Z,13Z,16Z,19Z)-docosahexaenoyl-CoA + 0.0005 (5Z,8Z,11Z)-eicosatrienoyl-CoA + 0.0109 (5Z,8Z,11Z,14Z,17Z)-eicosapentaenoyl-CoA + 0.0005 (6Z,9Z)-octadecadienoyl-CoA + 0.0026 (6Z,9Z,12Z,15Z)-octadecatetraenoyl-CoA + 0.0005 (6Z,9Z,12Z,15Z,18Z)-tetracosapentaenoyl-CoA + 0.0005 (6Z,9Z,12Z,15Z,18Z,21Z)-tetracosahexaenoyl-CoA + 0.0005 (7Z)-octadecenoyl-CoA + 0.0005 (7Z)-tetradecenoyl-CoA + 0.0011 (7Z,10Z,13Z,16Z)-docosatetraenoyl-CoA + 0.0056 (7Z,10Z,13Z,16Z,19Z)-docosapentaenoyl-CoA + 0.0005 (8Z,11Z)-eicosadienoyl-CoA + 0.0178 (8Z,11Z,14Z,17Z)-eicosatetraenoyl-CoA + 0.0005 (9E)-octadecenoyl-CoA + 0.0005 (9E)-tetradecenoyl-CoA + 0.0005 (9Z,12Z,15Z,18Z)-tetracosatetraenoyl-CoA + 0.0005 (9Z,12Z,15Z,18Z,21Z)-tetracosapentaenoyl-CoA + 0.0005 10,13,16,19-docosatetraenoyl-CoA + 0.0005 10,13,16-docosatrienoyl-CoA + 0.0005 12,15,18,21-tetracosatetraenoyl-CoA + 0.0005 13,16,19-docosatrienoyl-CoA + 0.0005 5-tetradecenoyl-CoA + 0.0105 7-hexadecenoyl-CoA + 0.0005 9-eicosenoyl-CoA + 0.0005 9-heptadecenoyl-CoA + 0.0709 arachidonyl-CoA + 0.0271 cis-vaccenoyl-CoA + 0.0228 dihomo-gamma-linolenoyl-CoA + 0.0005 docosanoyl-CoA + 0.0005 eicosanoyl-CoA + 0.0036 gamma-linolenoyl-CoA + 0.0005 heneicosanoyl-CoA + 0.0005 heptadecanoyl-CoA + 0.0005 hexacosanoyl-CoA + 0.0005 hexacosenoyl-CoA + 0.0005 lauroyl-CoA + 0.0047 linolenoyl-CoA + 0.2479 linoleoyl-CoA + 0.0054 myristoyl-CoA + 0.0005 nonadecanoyl-CoA + 0.1143 oleoyl-CoA + 0.0005 palmitoleoyl-CoA + 0.2781 palmitoyl-CoA + 0.0005 pentadecanoyl-CoA + 0.1271 stearoyl-CoA + 0.0005 tetracosanoyl-CoA + 0.0005 tricosanoyl-CoA + 0.0005 tridecanoyl-CoA → acyl-CoA-LD-PC pool | cytosol | - | - | 16137925
HMR_0549 | 0.0005 (10Z)-heptadecenoyl-CoA + 0.0005 (11Z)-docosenoyl-CoA + 0.0005 (11Z)-eicosenoyl-CoA + 0.0005 (11Z,14Z)-eicosadienoyl-CoA + 0.0005 (11Z,14Z,17Z)-eicosatrienoyl-CoA + 0.0005 (13Z)-docosenoyl-CoA + 0.0005 (13Z)-eicosenoyl-CoA + 0.0005 (13Z)-octadecenoyl-CoA + 0.0005 (13Z,16Z)-docosadienoyl-CoA + 0.0005 (15Z)-tetracosenoyl-CoA + 0.0052 (4Z,7Z,10Z,13Z,16Z)-docosapentaenoyl-CoA + 0.0459 (4Z,7Z,10Z,13Z,16Z,19Z)-docosahexaenoyl-CoA + 0.0005 (5Z,8Z,11Z)-eicosatrienoyl-CoA + 0.0221 (5Z,8Z,11Z,14Z,17Z)-eicosapentaenoyl-CoA + 0.0005 (6Z,9Z)-octadecadienoyl-CoA + 0.0025 (6Z,9Z,12Z,15Z)-octadecatetraenoyl-CoA + 0.0005 (6Z,9Z,12Z,15Z,18Z)-tetracosapentaenoyl-CoA + 0.0005 (6Z,9Z,12Z,15Z,18Z,21Z)-tetracosahexaenoyl-CoA + 0.0005 (7Z)-octadecenoyl-CoA + 0.0005 (7Z)-tetradecenoyl-CoA + 0.0007 (7Z,10Z,13Z,16Z)-docosatetraenoyl-CoA + 0.0067 (7Z,10Z,13Z,16Z,19Z)-docosapentaenoyl-CoA + 0.0005 (8Z,11Z)-eicosadienoyl-CoA + 0.0163 (8Z,11Z,14Z,17Z)-eicosatetraenoyl-CoA + 0.0005 (9E)-octadecenoyl-CoA + 0.0005 (9E)-tetradecenoyl-CoA + 0.0005 (9Z,12Z,15Z,18Z)-tetracosatetraenoyl-CoA + 0.0005 (9Z,12Z,15Z,18Z,21Z)-tetracosapentaenoyl-CoA + 0.0005 10,13,16,19-docosatetraenoyl-CoA + 0.0005 10,13,16-docosatrienoyl-CoA + 0.0005 12,15,18,21-tetracosatetraenoyl-CoA + 0.0005 13,16,19-docosatrienoyl-CoA + 0.0005 5-tetradecenoyl-CoA + 0.0327 7-hexadecenoyl-CoA + 0.0005 9-eicosenoyl-CoA + 0.0005 9-heptadecenoyl-CoA + 0.2125 arachidonyl-CoA + 0.0285 cis-vaccenoyl-CoA + 0.0411 dihomo-gamma-linolenoyl-CoA + 0.0005 docosanoyl-CoA + 0.0005 eicosanoyl-CoA + 0.0011 gamma-linolenoyl-CoA + 0.0005 heneicosanoyl-CoA + 0.0005 heptadecanoyl-CoA + 0.0005 hexacosanoyl-CoA + 0.0005 hexacosenoyl-CoA + 0.0005 lauroyl-CoA + 0.0166 linolenoyl-CoA + 0.1312 linoleoyl-CoA + 0.0319 myristoyl-CoA + 0.0005 nonadecanoyl-CoA + 0.0619 oleoyl-CoA + 0.0005 palmitoleoyl-CoA + 0.1243 palmitoyl-CoA + 0.0005 pentadecanoyl-CoA + 0.1983 stearoyl-CoA + 0.0005 tetracosanoyl-CoA + 0.0005 tricosanoyl-CoA + 0.0005 tridecanoyl-CoA → acyl-CoA-LD-PE pool | cytosol | - | - | 16137926
HMR_0550 | 0.0005 (10Z)-heptadecenoyl-CoA + 0.0005 (11Z)-docosenoyl-CoA + 0.0005 (11Z)-eicosenoyl-CoA + 0.0005 (11Z,14Z)-eicosadienoyl-CoA + 0.0005 (11Z,14Z,17Z)-eicosatrienoyl-CoA + 0.0005 (13Z)-docosenoyl-CoA + 0.0005 (13Z)-eicosenoyl-CoA + 0.0005 (13Z)-octadecenoyl-CoA + 0.0005 (13Z,16Z)-docosadienoyl-CoA + 0.0005 (15Z)-tetracosenoyl-CoA + 0.0055 (4Z,7Z,10Z,13Z,16Z)-docosapentaenoyl-CoA + 0.0931 (4Z,7Z,10Z,13Z,16Z,19Z)-docosahexaenoyl-CoA + 0.0005 (5Z,8Z,11Z)-eicosatrienoyl-CoA + 0.0286 (5Z,8Z,11Z,14Z,17Z)-eicosapentaenoyl-CoA + 0.0005 (6Z,9Z)-octadecadienoyl-CoA + 0.0025 (6Z,9Z,12Z,15Z)-octadecatetraenoyl-CoA + 0.0005 (6Z,9Z,12Z,15Z,18Z)-tetracosapentaenoyl-CoA + 0.0005 (6Z,9Z,12Z,15Z,18Z,21Z)-tetracosahexaenoyl-CoA + 0.0005 (7Z)-octadecenoyl-CoA + 0.0005 (7Z)-tetradecenoyl-CoA + 0.0043 (7Z,10Z,13Z,16Z)-docosatetraenoyl-CoA + 0.0329 (7Z,10Z,13Z,16Z,19Z)-docosapentaenoyl-CoA + 0.0005 (8Z,11Z)-eicosadienoyl-CoA + 0.0174 (8Z,11Z,14Z,17Z)-eicosatetraenoyl-CoA + 0.0005 (9E)-octadecenoyl-CoA + 0.0005 (9E)-tetradecenoyl-CoA + 0.0005 (9Z,12Z,15Z,18Z)-tetracosatetraenoyl-CoA + 0.0005 (9Z,12Z,15Z,18Z,21Z)-tetracosapentaenoyl-CoA + 0.0005 10,13,16,19-docosatetraenoyl-CoA + 0.0005 10,13,16-docosatrienoyl-CoA + 0.0005 12,15,18,21-tetracosatetraenoyl-CoA + 0.0005 13,16,19-docosatrienoyl-CoA + 0.0005 5-tetradecenoyl-CoA + 0.0058 7-hexadecenoyl-CoA + 0.0005 9-eicosenoyl-CoA + 0.0005 9-heptadecenoyl-CoA + 0.2005 arachidonyl-CoA + 0.0131 cis-vaccenoyl-CoA + 0.0089 dihomo-gamma-linolenoyl-CoA + 0.0005 docosanoyl-CoA + 0.0005 eicosanoyl-CoA + 0.0011 gamma-linolenoyl-CoA + 0.0005 heneicosanoyl-CoA + 0.0005 heptadecanoyl-CoA + 0.0005 hexacosanoyl-CoA + 0.0005 hexacosenoyl-CoA + 0.0005 lauroyl-CoA + 0.0035 linolenoyl-CoA + 0.0177 linoleoyl-CoA + 0.0055 myristoyl-CoA + 0.0005 nonadecanoyl-CoA + 0.0323 oleoyl-CoA + 0.0005 palmitoleoyl-CoA + 0.0337 palmitoyl-CoA + 0.0005 pentadecanoyl-CoA + 0.4731 stearoyl-CoA + 0.0005 tetracosanoyl-CoA + 0.0005 tricosanoyl-CoA + 0.0005 tridecanoyl-CoA → acyl-CoA-LD-PS pool | cytosol | - | - | 16137927
HMR_0551 | 0.0005 (10Z)-heptadecenoyl-CoA + 0.0005 (11Z)-docosenoyl-CoA + 0.0005 (11Z)-eicosenoyl-CoA + 0.0005 (11Z,14Z)-eicosadienoyl-CoA + 0.0005 (11Z,14Z,17Z)-eicosatrienoyl-CoA + 0.0005 (13Z)-docosenoyl-CoA + 0.0005 (13Z)-eicosenoyl-CoA + 0.0005 (13Z)-octadecenoyl-CoA + 0.0005 (13Z,16Z)-docosadienoyl-CoA + 0.0005 (15Z)-tetracosenoyl-CoA + 0.0124 (4Z,7Z,10Z,13Z,16Z)-docosapentaenoyl-CoA + 0.0269 (4Z,7Z,10Z,13Z,16Z,19Z)-docosahexaenoyl-CoA + 0.0005 (5Z,8Z,11Z)-eicosatrienoyl-CoA + 0.0043 (5Z,8Z,11Z,14Z,17Z)-eicosapentaenoyl-CoA + 0.0005 (6Z,9Z)-octadecadienoyl-CoA + 0.0027 (6Z,9Z,12Z,15Z)-octadecatetraenoyl-CoA + 0.0005 (6Z,9Z,12Z,15Z,18Z)-tetracosapentaenoyl-CoA + 0.0005 (6Z,9Z,12Z,15Z,18Z,21Z)-tetracosahexaenoyl-CoA + 0.0005 (7Z)-octadecenoyl-CoA + 0.0005 (7Z)-tetradecenoyl-CoA + 0.0031 (7Z,10Z,13Z,16Z)-docosatetraenoyl-CoA + 0.0101 (7Z,10Z,13Z,16Z,19Z)-docosapentaenoyl-CoA + 0.0005 (8Z,11Z)-eicosadienoyl-CoA + 0.0179 (8Z,11Z,14Z,17Z)-eicosatetraenoyl-CoA + 0.0005 (9E)-octadecenoyl-CoA + 0.0005 (9E)-tetradecenoyl-CoA + 0.0005 (9Z,12Z,15Z,18Z)-tetracosatetraenoyl-CoA + 0.0005 (9Z,12Z,15Z,18Z,21Z)-tetracosapentaenoyl-CoA + 0.0005 10,13,16,19-docosatetraenoyl-CoA + 0.0005 10,13,16-docosatrienoyl-CoA + 0.0005 12,15,18,21-tetracosatetraenoyl-CoA + 0.0005 13,16,19-docosatrienoyl-CoA + 0.0005 5-tetradecenoyl-CoA + 0.0053 7-hexadecenoyl-CoA + 0.0005 9-eicosenoyl-CoA + 0.0005 9-heptadecenoyl-CoA + 0.2118 arachidonyl-CoA + 0.0266 cis-vaccenoyl-CoA + 0.0228 dihomo-gamma-linolenoyl-CoA + 0.0005 docosanoyl-CoA + 0.0005 eicosanoyl-CoA + 0.0012 gamma-linolenoyl-CoA + 0.0005 heneicosanoyl-CoA + 0.0005 heptadecanoyl-CoA + 0.0005 hexacosanoyl-CoA + 0.0005 hexacosenoyl-CoA + 0.0005 lauroyl-CoA + 0.0019 linolenoyl-CoA + 0.0678 linoleoyl-CoA + 0.0056 myristoyl-CoA + 0.0005 nonadecanoyl-CoA + 0.136 oleoyl-CoA + 0.0005 palmitoleoyl-CoA + 0.0678 palmitoyl-CoA + 0.0005 pentadecanoyl-CoA + 0.3553 stearoyl-CoA + 0.0005 tetracosanoyl-CoA + 0.0005 tricosanoyl-CoA + 0.0005 tridecanoyl-CoA → acyl-CoA-LD-PI pool | cytosol | - | - | 16137928
HMR_0553 | 0.0001 (10Z)-heptadecenoyl-CoA + 0.0001 (11Z)-docosenoyl-CoA + 0.0001 (11Z)-eicosenoyl-CoA + 0.0001 (11Z,14Z)-eicosadienoyl-CoA + 0.0001 (11Z,14Z,17Z)-eicosatrienoyl-CoA + 0.0001 (13Z)-docosenoyl-CoA + 0.0001 (13Z)-eicosenoyl-CoA + 0.0001 (13Z)-octadecenoyl-CoA + 0.0001 (13Z,16Z)-docosadienoyl-CoA + 0.0001 (15Z)-tetracosenoyl-CoA + 0.0016 (4Z,7Z,10Z,13Z,16Z)-docosapentaenoyl-CoA + 0.0081 (4Z,7Z,10Z,13Z,16Z,19Z)-docosahexaenoyl-CoA + 0.0001 (5Z,8Z,11Z)-eicosatrienoyl-CoA + 0.0003 (5Z,8Z,11Z,14Z,17Z)-eicosapentaenoyl-CoA + 0.0001 (6Z,9Z)-octadecadienoyl-CoA + 0.0025 (6Z,9Z,12Z,15Z)-octadecatetraenoyl-CoA + 0.0001 (6Z,9Z,12Z,15Z,18Z)-tetracosapentaenoyl-CoA + 0.0001 (6Z,9Z,12Z,15Z,18Z,21Z)-tetracosahexaenoyl-CoA + 0.0001 (7Z)-octadecenoyl-CoA + 0.0001 (7Z)-tetradecenoyl-CoA + 0.0032 (7Z,10Z,13Z,16Z)-docosatetraenoyl-CoA + 0.0018 (7Z,10Z,13Z,16Z,19Z)-docosapentaenoyl-CoA + 0.0001 (8Z,11Z)-eicosadienoyl-CoA + 0.0001 (8Z,11Z,14Z,17Z)-eicosatetraenoyl-CoA + 0.0001 (9E)-octadecenoyl-CoA + 0.0001 (9E)-tetradecenoyl-CoA + 0.0001 (9Z,12Z,15Z,18Z)-tetracosatetraenoyl-CoA + 0.0001 (9Z,12Z,15Z,18Z,21Z)-tetracosapentaenoyl-CoA + 0.0001 10,13,16,19-docosatetraenoyl-CoA + 0.0001 10,13,16-docosatrienoyl-CoA + 0.0001 12,15,18,21-tetracosatetraenoyl-CoA + 0.0001 13,16,19-docosatrienoyl-CoA + 0.0001 5-tetradecenoyl-CoA + 0.0229 7-hexadecenoyl-CoA + 0.0001 9-eicosenoyl-CoA + 0.0001 9-heptadecenoyl-CoA + 0.0521 arachidonyl-CoA + 0.0217 cis-vaccenoyl-CoA + 0.0023 dihomo-gamma-linolenoyl-CoA + 0.0001 docosanoyl-CoA + 0.0001 eicosanoyl-CoA + 0.003 gamma-linolenoyl-CoA + 0.0001 heneicosanoyl-CoA + 0.0001 heptadecanoyl-CoA + 0.0001 hexacosanoyl-CoA + 0.0001 hexacosenoyl-CoA + 0.0001 lauroyl-CoA + 0.0119 linolenoyl-CoA + 0.281 linoleoyl-CoA + 0.0024 myristoyl-CoA + 0.0001 nonadecanoyl-CoA + 0.4226 oleoyl-CoA + 0.0001 palmitoleoyl-CoA + 0.12 palmitoyl-CoA + 0.0001 pentadecanoyl-CoA + 0.0384 stearoyl-CoA + 0.0001 tetracosanoyl-CoA + 0.0001 tricosanoyl-CoA + 0.0001 tridecanoyl-CoA → acyl-CoA-bile-PC pool | cytosol | - | - | 3111757
HMR_0559 | 0.0005 1-acylglycerol-3P-10,13,16,19-doco + 0.0005 1-acylglycerol-3P-10,13,16-docosa + 0.0005 1-acylglycerol-3P-10-heptade + 0.0005 1-acylglycerol-3P-11,14,17-eico + 0.0005 1-acylglycerol-3P-11,14-eicosa + 0.0005 1-acylglycerol-3P-11-docose + 0.0005 1-acylglycerol-3P-11-eico + 0.0005 1-acylglycerol-3P-12,15,18,21-tetra + 0.0005 1-acylglycerol-3P-13,16,19-doco + 0.0005 1-acylglycerol-3P-13,16-docosa + 0.0005 1-acylglycerol-3P-13-docose + 0.0005 1-acylglycerol-3P-13-eicose + 0.0005 1-acylglycerol-3P-13-octade + 0.0005 1-acylglycerol-3P-15-tetra + 0.0269 1-acylglycerol-3P-4,7,10,13,16,19-doco + 0.0124 1-acylglycerol-3P-4,7,10,13,16-docosa + 0.0043 1-acylglycerol-3P-5,8,11,14,17-eico + 0.0005 1-acylglycerol-3P-5,8,11-eico + 0.0005 1-acylglycerol-3P-5-tetrade + 0.0005 1-acylglycerol-3P-6,9,12,15,18,21-tetra + 0.0005 1-acylglycerol-3P-6,9,12,15,18-tetraco + 0.0027 1-acylglycerol-3P-6,9,12,15-octa + 0.0005 1-acylglycerol-3P-6,9-octa + 0.0101 1-acylglycerol-3P-7,10,13,16,19-docosa + 0.0031 1-acylglycerol-3P-7,10,13,16-docosa + 0.0053 1-acylglycerol-3P-7-hexade + 0.0005 1-acylglycerol-3P-7-octade + 0.0005 1-acylglycerol-3P-7-tetrade + 0.0179 1-acylglycerol-3P-8,11,14,17-eico + 0.0005 1-acylglycerol-3P-8,11-eico + 0.0005 1-acylglycerol-3P-9,12,15,18,21-tetra + 0.0005 1-acylglycerol-3P-9,12,15,18-tetraco + 0.0005 1-acylglycerol-3P-9-eicose + 0.0005 1-acylglycerol-3P-9-heptade + 0.0005 1-acylglycerol-3P-9-octade + 0.0005 1-acylglycerol-3P-9-tetrade + 0.2118 1-acylglycerol-3P-arach + 0.0266 1-acylglycerol-3P-cis-vac + 0.0228 1-acylglycerol-3P-dihomo-gamma + 0.0005 1-acylglycerol-3P-docosa + 0.0005 1-acylglycerol-3P-eico + 0.0012 1-acylglycerol-3P-gamma-lin + 0.0005 1-acylglycerol-3P-heneico + 0.0005 1-acylglycerol-3P-heptade + 0.0005 1-acylglycerol-3P-hexacosa + 0.0005 1-acylglycerol-3P-hexecose + 0.0005 1-acylglycerol-3P-laur + 0.0678 1-acylglycerol-3P-lin + 0.0019 1-acylglycerol-3P-linolen + 0.0056 1-acylglycerol-3P-myrist + 0.0005 1-acylglycerol-3P-nanode + 0.136 1-acylglycerol-3P-ol + 0.0678 1-acylglycerol-3P-palm + 0.0005 1-acylglycerol-3P-palmn + 0.0005 1-acylglycerol-3P-pentade + 0.3553 1-acylglycerol-3P-stea + 0.0005 1-acylglycerol-3P-tetraco + 0.0005 1-acylglycerol-3P-trico + 0.0005 1-acylglycerol-3P-tridec → 1-acylglycerol-3P-LD-PI pool | cytosol | - | - | 16137927
HMR_0560 | 0.002 1-acylglycerol-3P-10,13,16,19-doco + 0.002 1-acylglycerol-3P-10,13,16-docosa + 0.002 1-acylglycerol-3P-10-heptade + 0.002 1-acylglycerol-3P-11,14,17-eico + 0.002 1-acylglycerol-3P-11,14-eicosa + 0.002 1-acylglycerol-3P-11-docose + 0.002 1-acylglycerol-3P-11-eico + 0.002 1-acylglycerol-3P-12,15,18,21-tetra + 0.002 1-acylglycerol-3P-13,16,19-doco + 0.002 1-acylglycerol-3P-13,16-docosa + 0.002 1-acylglycerol-3P-13-docose + 0.002 1-acylglycerol-3P-13-eicose + 0.002 1-acylglycerol-3P-13-octade + 0.002 1-acylglycerol-3P-15-tetra + 0.003 1-acylglycerol-3P-4,7,10,13,16,19-doco + 0.002 1-acylglycerol-3P-4,7,10,13,16-docosa + 0.0068 1-acylglycerol-3P-5,8,11,14,17-eico + 0.002 1-acylglycerol-3P-5,8,11-eico + 0.002 1-acylglycerol-3P-5-tetrade + 0.002 1-acylglycerol-3P-6,9,12,15,18,21-tetra + 0.002 1-acylglycerol-3P-6,9,12,15,18-tetraco + 0.002 1-acylglycerol-3P-6,9,12,15-octa + 0.002 1-acylglycerol-3P-6,9-octa + 0.002 1-acylglycerol-3P-7,10,13,16,19-docosa + 0.002 1-acylglycerol-3P-7,10,13,16-docosa + 0.0358 1-acylglycerol-3P-7-hexade + 0.002 1-acylglycerol-3P-7-octade + 0.002 1-acylglycerol-3P-7-tetrade + 0.002 1-acylglycerol-3P-8,11,14,17-eico + 0.002 1-acylglycerol-3P-8,11-eico + 0.002 1-acylglycerol-3P-9,12,15,18,21-tetra + 0.002 1-acylglycerol-3P-9,12,15,18-tetraco + 0.002 1-acylglycerol-3P-9-eicose + 0.002 1-acylglycerol-3P-9-heptade + 0.002 1-acylglycerol-3P-9-octade + 0.002 1-acylglycerol-3P-9-tetrade + 0.0136 1-acylglycerol-3P-arach + 0.0453 1-acylglycerol-3P-cis-vac + 0.002 1-acylglycerol-3P-dihomo-gamma + 0.002 1-acylglycerol-3P-docosa + 0.002 1-acylglycerol-3P-eico + 0.002 1-acylglycerol-3P-gamma-lin + 0.002 1-acylglycerol-3P-heneico + 0.002 1-acylglycerol-3P-heptade + 0.002 1-acylglycerol-3P-hexacosa + 0.002 1-acylglycerol-3P-hexecose + 0.002 1-acylglycerol-3P-laur + 0.025 1-acylglycerol-3P-lin + 0.0075 1-acylglycerol-3P-linolen + 0.011 1-acylglycerol-3P-myrist + 0.002 1-acylglycerol-3P-nanode + 0.061 1-acylglycerol-3P-ol + 0.557 1-acylglycerol-3P-palm + 0.002 1-acylglycerol-3P-palmn + 0.002 1-acylglycerol-3P-pentade + 0.138 1-acylglycerol-3P-stea + 0.002 1-acylglycerol-3P-tetraco + 0.002 1-acylglycerol-3P-trico + 0.002 1-acylglycerol-3P-tridec → 1-acylglycerol-3P-LD-SM pool | cytosol | - | - | 16137928
HMR_0561 | 0.0001 1-acylglycerol-3P-10,13,16,19-doco + 0.0001 1-acylglycerol-3P-10,13,16-docosa + 0.0001 1-acylglycerol-3P-10-heptade + 0.0001 1-acylglycerol-3P-11,14,17-eico + 0.0001 1-acylglycerol-3P-11,14-eicosa + 0.0001 1-acylglycerol-3P-11-docose + 0.0001 1-acylglycerol-3P-11-eico + 0.0001 1-acylglycerol-3P-12,15,18,21-tetra + 0.0001 1-acylglycerol-3P-13,16,19-doco + 0.0001 1-acylglycerol-3P-13,16-docosa + 0.0001 1-acylglycerol-3P-13-docose + 0.0001 1-acylglycerol-3P-13-eicose + 0.0001 1-acylglycerol-3P-13-octade + 0.0001 1-acylglycerol-3P-15-tetra + 0.0081 1-acylglycerol-3P-4,7,10,13,16,19-doco + 0.0016 1-acylglycerol-3P-4,7,10,13,16-docosa + 0.0003 1-acylglycerol-3P-5,8,11,14,17-eico + 0.0001 1-acylglycerol-3P-5,8,11-eico + 0.0001 1-acylglycerol-3P-5-tetrade + 0.0001 1-acylglycerol-3P-6,9,12,15,18,21-tetra + 0.0001 1-acylglycerol-3P-6,9,12,15,18-tetraco + 0.0025 1-acylglycerol-3P-6,9,12,15-octa + 0.0001 1-acylglycerol-3P-6,9-octa + 0.0018 1-acylglycerol-3P-7,10,13,16,19-docosa + 0.0032 1-acylglycerol-3P-7,10,13,16-docosa + 0.0229 1-acylglycerol-3P-7-hexade + 0.0001 1-acylglycerol-3P-7-octade + 0.0001 1-acylglycerol-3P-7-tetrade + 0.0001 1-acylglycerol-3P-8,11,14,17-eico + 0.0001 1-acylglycerol-3P-8,11-eico + 0.0001 1-acylglycerol-3P-9,12,15,18,21-tetra + 0.0001 1-acylglycerol-3P-9,12,15,18-tetraco + 0.0001 1-acylglycerol-3P-9-eicose + 0.0001 1-acylglycerol-3P-9-heptade + 0.0001 1-acylglycerol-3P-9-octade + 0.0001 1-acylglycerol-3P-9-tetrade + 0.0521 1-acylglycerol-3P-arach + 0.0217 1-acylglycerol-3P-cis-vac + 0.0023 1-acylglycerol-3P-dihomo-gamma + 0.0001 1-acylglycerol-3P-docosa + 0.0001 1-acylglycerol-3P-eico + 0.003 1-acylglycerol-3P-gamma-lin + 0.0001 1-acylglycerol-3P-heneico + 0.0001 1-acylglycerol-3P-heptade + 0.0001 1-acylglycerol-3P-hexacosa + 0.0001 1-acylglycerol-3P-hexecose + 0.0001 1-acylglycerol-3P-laur + 0.281 1-acylglycerol-3P-lin + 0.0119 1-acylglycerol-3P-linolen + 0.0024 1-acylglycerol-3P-myrist + 0.0001 1-acylglycerol-3P-nanode + 0.4226 1-acylglycerol-3P-ol + 0.12 1-acylglycerol-3P-palm + 0.0001 1-acylglycerol-3P-palmn + 0.0001 1-acylglycerol-3P-pentade + 0.0384 1-acylglycerol-3P-stea + 0.0001 1-acylglycerol-3P-tetraco + 0.0001 1-acylglycerol-3P-trico + 0.0001 1-acylglycerol-3P-tridec → 1-acylglycerol-3P-bile-PC pool | cytosol | - | - | 3111757
HMR_5238 | LDL remnant → 25 2-lysolecithin pool + apoB100 + 110 CDP-diacylglycerol-LD-PI pool + 425 PC-LD pool + 30 PE-LD pool + 160 SM pool | lysosome | - | - | -
HMR_5247 | chylomicron remnant [lysosome] → 2-lysolecithin pool [lysosome] + apoB48 [lysosome] + apoE [lysosome] + 2 cholesterol [lysosome] + 3 cholesterol-ester pool [lysosome] + PC-LD pool [lysosome] + PE-LD pool [lysosome] + PI pool [lysosome] + PS-LD pool [lysosome] + SM pool [cytosol] + 90 TAG-LD pool [lysosome] | several | - | - | -
HMR_10016 | 0.0778 alanine + 0.0531 arginine + 0.0373 asparagine + 0.0547 aspartate + 0.014 cysteine + 0.0778 glutamate + 0.0442 glutamine + 0.0697 glycine + 0.0205 histidine + 0.0502 isoleucine + 0.095 leucine + 0.0716 lysine + 0.023 methionine + 0.0363 phenylalanine + 0.0499 proline + 0.0679 serine + 0.0526 threonine + 0.0096 tryptophan + 0.0274 tyrosine + 0.0674 valine → protein pool | cytosol | - | - | -
HMR_10018 | 0.41 choline + CTP + 0.38 ethanolamine + 0.1 inositol + 0.11 serine + phosphatidate → CMP + PPi + phosphatidyl pool | cytosol | - | - | -
HMR_10020 | 0.004256 (S)-dihydroorotate + 0.001372 2,3-bisphospho-D-glycerate + 0.002171 3-phospho-D-glycerate + 0.002548 3-phosphoserine + 0.000168 acetyl-CoA + 0.003295 ADP + 0.004615 AKG + 0.040409 alanine + 0.000243 AMP + 0.001476 arginine + 0.001245 asparagine + 0.086401 aspartate + 0.027057 ATP + 0.003381 citrate + 0.023369 CoA + 0.005194 CTP + 0.000486 cysteine + 0.000214 dCMP + 0.009415 DHAP + 0.008772 fructose-1,6-bisphosphate + 0.000562 fructose-6-phosphate + 0.002808 fumarate + 0.000816 GAP + 0.000174 GDP + 0.003908 glucose-6-phosphate + 0.36912 glutamate + 0.099753 glutamine + 0.021499 glycine + 0.000104 GMP + 0.017868 GSH + 0.000104 GSSG + 0.00392 GTP + 0.002374 histidine + 0.000185 isocitrate + 0.010185 isoleucine + 0.010185 leucine + 0.00293 lysine + 0.008043 malate + 0.0037 methionine + 0.002907 NAD+ + 0.000434 NADH + 0.000162 NADP+ + 0.000376 NADPH + 0.004864 phenylalanine + 0.010237 phenylpyruvate + 0.007133 proline + 0.034017 pyruvate + 0.000162 ribose-5-phosphate + 0.028134 serine + 0.038748 threonine + 0.001042 tryptophan + 0.005431 tyrosine + 0.00077 UDP + 0.00883 UDP-glucose + 0.000567 UDP-glucuronate + 0.051926 UDP-N-acetylglucosamine + 0.010208 UTP + 0.008761 valine → metabolite pool | cytosol | - | - | -
HMR_0556 | 0.0005 1-acylglycerol-3P-10,13,16,19-doco + 0.0005 1-acylglycerol-3P-10,13,16-docosa + 0.0005 1-acylglycerol-3P-10-heptade + 0.0005 1-acylglycerol-3P-11,14,17-eico + 0.0005 1-acylglycerol-3P-11,14-eicosa + 0.0005 1-acylglycerol-3P-11-docose + 0.0005 1-acylglycerol-3P-11-eico + 0.0005 1-acylglycerol-3P-12,15,18,21-tetra + 0.0005 1-acylglycerol-3P-13,16,19-doco + 0.0005 1-acylglycerol-3P-13,16-docosa + 0.0005 1-acylglycerol-3P-13-docose + 0.0005 1-acylglycerol-3P-13-eicose + 0.0005 1-acylglycerol-3P-13-octade + 0.0005 1-acylglycerol-3P-15-tetra + 0.0252 1-acylglycerol-3P-4,7,10,13,16,19-doco + 0.0039 1-acylglycerol-3P-4,7,10,13,16-docosa + 0.0109 1-acylglycerol-3P-5,8,11,14,17-eico + 0.0005 1-acylglycerol-3P-5,8,11-eico + 0.0005 1-acylglycerol-3P-5-tetrade + 0.0005 1-acylglycerol-3P-6,9,12,15,18,21-tetra + 0.0005 1-acylglycerol-3P-6,9,12,15,18-tetraco + 0.0026 1-acylglycerol-3P-6,9,12,15-octa + 0.0005 1-acylglycerol-3P-6,9-octa + 0.0056 1-acylglycerol-3P-7,10,13,16,19-docosa + 0.0011 1-acylglycerol-3P-7,10,13,16-docosa + 0.0105 1-acylglycerol-3P-7-hexade + 0.0005 1-acylglycerol-3P-7-octade + 0.0005 1-acylglycerol-3P-7-tetrade + 0.0178 1-acylglycerol-3P-8,11,14,17-eico + 0.0005 1-acylglycerol-3P-8,11-eico + 0.0005 1-acylglycerol-3P-9,12,15,18,21-tetra + 0.0005 1-acylglycerol-3P-9,12,15,18-tetraco + 0.0005 1-acylglycerol-3P-9-eicose + 0.0005 1-acylglycerol-3P-9-heptade + 0.0005 1-acylglycerol-3P-9-octade + 0.0005 1-acylglycerol-3P-9-tetrade + 0.0709 1-acylglycerol-3P-arach + 0.0271 1-acylglycerol-3P-cis-vac + 0.0228 1-acylglycerol-3P-dihomo-gamma + 0.0005 1-acylglycerol-3P-docosa + 0.0005 1-acylglycerol-3P-eico + 0.0036 1-acylglycerol-3P-gamma-lin + 0.0005 1-acylglycerol-3P-heneico + 0.0005 1-acylglycerol-3P-heptade + 0.0005 1-acylglycerol-3P-hexacosa + 0.0005 1-acylglycerol-3P-hexecose + 0.0005 1-acylglycerol-3P-laur + 0.2479 1-acylglycerol-3P-lin + 0.0047 1-acylglycerol-3P-linolen + 0.0054 1-acylglycerol-3P-myrist + 0.0005 1-acylglycerol-3P-nanode + 0.1143 1-acylglycerol-3P-ol + 0.2781 1-acylglycerol-3P-palm + 0.0005 1-acylglycerol-3P-palmn + 0.0005 1-acylglycerol-3P-pentade + 0.1271 1-acylglycerol-3P-stea + 0.0005 1-acylglycerol-3P-tetraco + 0.0005 1-acylglycerol-3P-trico + 0.0005 1-acylglycerol-3P-tridec → 1-acylglycerol-3P-LD-PC pool | cytosol | - | - | 16137924
HMR_0686 | fatty acid-LD-TG2 pool → 0.0001 (10Z)-heptadecenoic acid + 0.0001 (11Z,14Z)-eicosadienoic acid + 0.0001 (11Z,14Z,17Z)-eicosatrienoic acid + 0.0001 (13Z)-eicosenoic acid + 0.0001 (13Z)-octadecenoic acid + 0.0001 (13Z,16Z)-docosadienoic acid + 0.0016 (4Z,7Z,10Z,13Z,16Z)-DPA + 0.0001 (6Z,9Z)-octadecadienoic acid + 0.0001 (6Z,9Z,12Z,15Z,18Z)-TPA + 0.0001 (6Z,9Z,12Z,15Z,18Z,21Z)-THA + 0.0001 (7Z)-octadecenoic acid + 0.0001 (7Z)-tetradecenoic acid + 0.0001 (9E)-tetradecenoic acid + 0.0001 (9Z,12Z,15Z,18Z)-TTA + 0.0001 (9Z,12Z,15Z,18Z,21Z)-TPA + 0.0001 10,13,16,19-docosatetraenoic acid + 0.0001 10,13,16-docosatriynoic acid + 0.0001 12,15,18,21-tetracosatetraenoic acid + 0.0001 13,16,19-docosatrienoic acid + 0.0001 7-palmitoleic acid + 0.0001 8,11-eicosadienoic acid + 0.0001 9-eicosenoic acid + 0.0001 9-heptadecylenic acid + 0.0032 adrenic acid + 0.0521 arachidonate + 0.0001 behenic acid + 0.0001 cerotic acid + 0.0001 cis-cetoleic acid + 0.0001 cis-erucic acid + 0.0001 cis-gondoic acid + 0.0217 cis-vaccenic acid + 0.0081 DHA + 0.0023 dihomo-gamma-linolenate + 0.0018 DPA + 0.0001 eicosanoate + 0.0001 elaidate + 0.0003 EPA + 0.003 gamma-linolenate + 0.0001 henicosanoic acid + 0.0001 lauric acid + 0.0001 lignocerate + 0.281 linoleate + 0.0119 linolenate + 0.0001 margaric acid + 0.0001 mead acid + 0.0024 myristic acid + 0.0001 nervonic acid + 0.0001 nonadecylic acid + 0.4226 oleate + 0.0001 omega-3-arachidonic acid + 0.12 palmitate + 0.0229 palmitolate + 0.0001 pentadecylic acid + 0.0001 physeteric acid + 0.0384 stearate + 0.0025 stearidonic acid + 0.0001 tricosanoic acid + 0.0001 tridecylic acid + 0.0001 ximenic acid | cytosol | - | - | 16137923
HMR_10019 | H2O + 3 palmitate + sn-glycerol-3-phosphate + 0.27 stearate → Pi + fatty acid pool | cytosol | - | - | -

Subsystem: Pool reactions